Cysteine and methionine metabolism in Corynebacterium glutamicum (strain R)
Subsystem of Path2Models BMID000000141340, a genome-scale metabolic model of Corynebacterium glutamicum (strain R). It holds 32 reactions and 34 genes.
The model assigns no subsystems; reactions are grouped by the KEGG pathway of their KEGG reaction, so a group may be only a fragment of its pathway. Arrows are two-way because the pipeline did not curate directions.

reaction | equation | compartment | EC | gene rule | PMID
ATP:L-aspartate 4-phosphotransferase | ATP + L-aspartate(1-) <=> 4-phosphonato-L-aspartic acid(2-) + ADP | intracellular | 2.7.2.4 | cgR_0328 or MetaCyc_GJBE_346_MONOMER | -
L-Aspartate-4-semialdehyde:NADP+ oxidoreductase (phosphorylating) | H(+) + 4-phosphonato-L-aspartic acid(2-) + NADPH <=> L-aspartate 4-semialdehyde + NADP(+) + phosphate | intracellular | 1.2.1.11 | cgR_0329 or MetaCyc_GJBE_347_MONOMER | -
L-Homoserine:NAD+ oxidoreductase | H(+) + NADH(2-) + L-aspartate 4-semialdehyde <=> L-homoserine zwitterion + NAD(+) | intracellular | 1.1.1.3 | cgR_1262 | -
L-homoserine:NADP+ oxidoreductase | H(+) + L-aspartate 4-semialdehyde + NADPH <=> L-homoserine zwitterion + NADP(+) | intracellular | 1.1.1.3 | cgR_1262 or MetaCyc_GJBE_1311_MONOMER | -
Acetyl-CoA:L-homoserine O-acetyltransferase | CoA + O-acetyl-L-homoserine zwitterion <=> acetyl-CoA(4-) + L-homoserine zwitterion | intracellular | 2.3.1.31 | cgR_0774 or cgR_0954 or MetaCyc_GJBE_807_MONOMER | -
acetyl-CoA:L-serine O-acetyltransferase | CoA + O-acetyl-L-serine zwitterion <=> acetyl-CoA(4-) + L-serine | intracellular | 2.3.1.30 | cgR_2466 | -
L-Serine hydro-lyase | 2-aminoacrylic acid + H2O <=> L-serine | intracellular | 4.3.1.17 | cgR_1692 | -
3-Mercaptolactate:NAD+ oxidoreductase | H(+) + NADH(2-) + 3-mercaptopyruvate <=> NAD(+) + 3-Mercaptolactate | intracellular | 1.1.1.27 | cgR_2812 | -
L-cystathionine L-homocysteine-lyase (deaminating; pyruvate-forming) | H2O + L-cystathionine dizwitterion <=> homocysteine zwitterion + NH4(+) + pyruvate | intracellular | 4.4.1.8 | cgR_2181 or MetaCyc_GJBE_2446_MONOMER | -
5-Methyltetrahydrofolate:L-homocysteine S-methyltransferase | L-methionine zwitterion + (6S)-5,6,7,8-tetrahydrofolate <=> homocysteine zwitterion + 5-methyltetrahydrofolate(2-) | intracellular | 2.1.1.13, 2.1.1.14 | cgR_1567 or cgR_1223 or cgR_2012 or MetaCyc_GJBE_1639_MONOMER | -
5-Methyltetrahydropteroyltri-L-glutamate:L-homocysteine S-methyltransferase | homocysteine zwitterion + 5-methyltetrahydropteroyltri-L-glutamate(4-) <=> tetrahydropteroyltri-L-glutamate(4-) + L-methionine zwitterion | intracellular | 2.1.1.14 | cgR_1223 or cgR_2012 or cgR_1567 or MetaCyc_GJBE_1270_MONOMER | -
ATP:L-methionine S-adenosyltransferase | H2O + ATP + L-methionine zwitterion <=> diphosphate(3-) + S-adenosyl-L-methionine + phosphate | intracellular | 2.5.1.6 | cgR_1652 or MetaCyc_GJBE_1726_MONOMER | -
S-Adenosyl-L-methionine:DNA (cytosine-5-)-methyltransferase | H(+) + a DNA 5-methylcytosine + S-adenosyl-L-homocysteine <=> DNA-Cytosines + S-adenosyl-L-methionine | intracellular | 2.1.1.37 | cgR_0920 | -
S-Adenosyl-L-methionine:L-homocysteine S-methyltransferase | H(+) + S-adenosyl-L-homocysteine + L-methionine zwitterion <=> homocysteine zwitterion + S-adenosyl-L-methionine | intracellular | 2.1.1.-, 2.1.1.10 | cgR_1223 or cgR_1567 or cgR_2012 | -
S-adenosyl-L-methionine carboxy-lyase [(5-deoxy-5-adenosyl)(3-aminopropyl)methylsulfonium-forming] | H(+) + S-adenosyl-L-methionine <=> CO(2) + S-adenosylmethioninaminium | intracellular | 4.1.1.50 | - | -
S-adenosylmethioninamine:putrescine 3-aminopropyltransferase | H(+) + spermidine(3+) + 5'-S-methyl-5'-thioadenosine <=> putrescine + S-adenosylmethioninaminium | intracellular | 2.5.1.16 | cgR_2603 or MetaCyc_GJBE_2728_MONOMER | -
S-adenosylmethioninamine:spermidine 3-aminopropyltransferase | H(+) + 5'-S-methyl-5'-thioadenosine + spermine(4+) <=> spermidine(3+) + S-adenosylmethioninaminium | intracellular | 2.5.1.16, 2.5.1.22 | cgR_2603 | -
S-Adenosyl-L-homocysteine hydrolase | S-adenosyl-L-homocysteine + H2O <=> homocysteine zwitterion + adenosine | intracellular | 3.3.1.1 | cgR_0861 or MetaCyc_GJBE_895_MONOMER | -
O4-succinyl-L-homoserine:hydrogen sulfide S-(3-amino-3-carboxypropyl)transferase | O-succinyl-L-homoserinate(1-) + hydrogen sulfide <=> homocysteine zwitterion + succinate(2-) | intracellular | 2.5.1.-, 2.5.1.48, 4.2.99.9 | cgR_2348 | -
O-acetyl-L-homoserine acetate-lyase (L-homocysteine forming) | H(+) + thioredoxin + trioxidosulfanidosulfate(1-) + O-acetyl-L-homoserine zwitterion <=> homocysteine zwitterion + thioredoxin disulfide + acetate + HSO(3)(-) | intracellular | 2.5.1.49 | cgR_2348 or cgR_0775 | -
O3-acetyl-L-serine:hydrogen-sulfide 2-amino-2-carboxyethyltransferase | acetate + L-cysteine zwitterion <=> O-acetyl-L-serine zwitterion + hydrogen sulfide | intracellular | 2.5.1.47, 2.5.1.49, 2.5.1.65, 4.2.99.8 | cgR_2018 or cgR_2465 | -
L-Cysteine hydrogen-sulfide-lyase (deaminating; pyruvate-forming) | H2O + L-cysteine zwitterion <=> H(+) + NH4(+) + pyruvate + hydrogen sulfide | intracellular | 4.1.99.1, 4.4.1.1, 4.4.1.8 | cgR_2181 | -
O-acetyl-L-homoserine:hydrogen sulfide S-(3-amino-3-carboxypropyl)transferase | O-acetyl-L-homoserine zwitterion + hydrogen sulfide <=> homocysteine zwitterion + acetate | intracellular | 2.5.1.49, 4.2.99.10, 4.2.99.8 | cgR_0775 or cgR_2348 or MetaCyc_GJBE_808_MONOMER | -
O-Acetyl-L-homoserine succinate-lyase (adding cysteine) | H(+) + acetate + L-cystathionine dizwitterion <=> L-cysteine zwitterion + O-acetyl-L-homoserine zwitterion | intracellular | 2.5.1.48, 2.5.1.49, 4.2.99.9 | cgR_2348 | -
O-Succinyl-L-homoserine succinate-lyase (adding cysteine) | H(+) + succinate(2-) + L-cystathionine dizwitterion <=> L-cysteine zwitterion + O-succinyl-L-homoserinate(1-) | intracellular | 2.5.1.48, 4.2.99.9 | cgR_2348 or MetaCyc_GJBE_2446_MONOMER | -
O-Succinyl-L-homoserine succinate-lyase (deaminating; 2-oxobutanoate-forming) | H(+) + H2O + O-succinyl-L-homoserinate(1-) <=> 2 H(+) + NH4(+) + 2-oxobutanoate + succinate(2-) | intracellular | 2.5.1.48, 4.2.99.9 | cgR_2348 or MetaCyc_GJBE_2446_MONOMER | -
L-Cystine L-Cysteine-lyase (deaminating) | H2O + L-cystine zwitterion <=> NH4(+) + pyruvate + 3-disulfanyl-L-alanine zwitterion | intracellular | 4.4.1.1, 4.4.1.8 | cgR_2181 | -
3-Mercaptopyruvate:cyanide sulfurtransferase | pyruvate + trioxidosulfanidosulfate(1-) <=> 3-mercaptopyruvate + HSO(3)(-) | intracellular | 2.8.1.2 | cgR_0821 or cgR_1485 or cgR_2672 | -
Trimethylaminoacetate:L-homosysteine S-methyltransferase | homocysteine zwitterion + betaine <=> N,N-dimethylglycine zwitterion + L-methionine zwitterion | intracellular | 2.1.1.5 | cgR_1223 or cgR_1567 or cgR_2012 | -
S-(5-deoxy-D-ribos-5-yl)-L-homocysteine homocysteine-lyase [(4S)-4,5-dihydroxypentan-2,3-dione-forming] | homocysteine zwitterion + (S)-4,5-dihydroxypentane-2,3-dione <=> S-(5-deoxy-D-ribos-5-yl)-L-homocysteine zwitterion | intracellular | 4.4.1.21 | - | -
S-Adenosyl-L-homocysteine homocysteinylribohydrolase | adenine + S-(5-deoxy-D-ribos-5-yl)-L-homocysteine zwitterion <=> S-adenosyl-L-homocysteine + H2O | intracellular | 3.2.2.9 | - | -
5-Methylthio-5-deoxy-D-ribose-1-phosphate ketol-isomerase | S-methyl-5-thio-alpha-D-ribose 1-phosphate(2-) <=> S-methyl-5-thio-D-ribulose 1-phosphate(2-) | intracellular | 5.3.1.23 | - | -

Genes: cgR_0328, MetaCyc_GJBE_346_MONOMER, cgR_0329, MetaCyc_GJBE_347_MONOMER, cgR_1262, MetaCyc_GJBE_1311_MONOMER, cgR_2603, MetaCyc_GJBE_2728_MONOMER, cgR_1567, cgR_1223, cgR_2012, MetaCyc_GJBE_1639_MONOMER, cgR_2181, MetaCyc_GJBE_2446_MONOMER, MetaCyc_GJBE_1270_MONOMER, cgR_1652, MetaCyc_GJBE_1726_MONOMER, cgR_0861, MetaCyc_GJBE_895_MONOMER, cgR_0920, cgR_2348, cgR_2018, cgR_2465, cgR_2466, cgR_1692, cgR_0821, cgR_1485, cgR_2672, cgR_2812, cgR_0774, cgR_0954, MetaCyc_GJBE_807_MONOMER, cgR_0775, MetaCyc_GJBE_808_MONOMER